One subsystem of blankName (saracardoso/Metabolic_Models), a genome-scale metabolic model of Homo sapiens: 1497 reactions.

1. Transport of Myo-Inositol 1-Phosphate, Proton Symport
   H+ [extracellular] + inositol-1-phosphate [extracellular] <-> H+ [cytosol] + inositol-1-phosphate [cytosol]
   Evidence: PMID 8145081

Boundary reactions, extracellular, closed by default: benzo[a]pyrene; naphthalene; aflatoxin B1; trichloroethene; bromobenzene; 7,12-dimethylbenz[a]anthracene; 4-(n-nitrosomethylamino)-1-(3-pyridyl)-1-butanone; 1-nitronaphthalene; 1,1-dichloroethylene; 1,2-dibromoethane; chylomicron; SMCFA-blood-pool; heptylic acid; nonanoic acid; undecylic acid; NEFA blood pool in; VLDL; LDL; HDL remnant; NEFA blood pool out; phospholipids extracellular pool; PNP; thiamin-P; heme; heparan sulfate proteoglycan; chondroitin sulfate A (GalNAc4S-GlcA) proteoglycan; hyaluronan biosynthesis, precursor 1; LPL; gamma-tocotrienol; chitin-component; 1-organyl-2-lyso-sn-glycero-3-phosphocholine; 10-formyl-THF-glu(5); 10-formyl-THF-glu(6); fatty acid pool; (24R)-24,25-dihydroxycalciol; 4-nitrocatechol; 4-hydroxy-tolbutamide; 4-nitrophenyl-sulfate; 5alpha-dihydrotestosterone-glucuronide; 5alpha-dihydrotestosterone-sulfate; pentaglutamyl-folate(DHF); pentaglutamyl-folate(THF); hexaglutamyl-folate(DHF); 6beta-hydroxytestosterone; hexaglutamyl-folate(THF); type III A glycolipid; type IIIAb; N-acetylglucosamine; acetylcholine; VI3NeuAc-nLc6Cer; alpha-pinene-oxide; (+)-alpha-pinene; bilirubin-monoglucuronoside; CMP; coumarin; deoxyadenosine; deoxyguanosine; digalactosylceramidesulfate; deoxyribose; aflatoxin B1-exo-8,9-epoxide; ebastine; hydroxylated-ebastine; 16-glucuronide-estriol; estrone-glucuronide; III3Fuc-nLc6Cer; glycolipid; fucacgalfucgalacglcgalgluside heparan sulfate; IV3NeuAc,III3Fuc-nLc4Cer; IV3Neu5Ac,III4Fuc-Lc4Cer; fucfuc132galacglcgal14acglcgalgluside heparan sulfate; fucfucfucgalacglcgal14acglcgalgluside heparan sulfate; lacto-N-fucopentaosyl-III-ceramide; fucgalfucgalacglcgalgluside heparan sulfate; fucosyl-galactosylgloboside; gal-glcnac-gal-globoside; galfuc12gal14acglcgalgluside heparan sulfate; galfucgalacglcgal14acglcgalgluside heparan sulfate; galgalfucfucgalacglcgalacglcgal14acglcgalgluside heparan sulfate; galgalgalthcrm heparan sulfate; GD1c; GP1c; guanine; 4-hydroxy-17beta-estradiol; umbelliferone; 6-hydroxypaclitaxel; IDP; maltotriose; 3-mercaptolactate-cysteine-disulfide; nifedipine; hydroxy-nifedipine; hydroxide; (1R,2S)-naphthalene 1,2-oxide; perillyl alcohol; sphingosylphosphorylcholine; starch structure 1; starch structure 2; paclitaxel; tolbutamide; trehalose; 3,5,3-triiodothyronine-4-sulfate; testosterone glucuronide; testosterone sulfate; tyramine-O-sulfate; UTP; 12-hydroxydodecanoic acid; 14-hydroxytetradecanoic acid; 16-hydroxyhexadecanoic acid; 19-hydroxytestosterone; maltodecaose; phenylacetylglycine; itaconate; ADP-glucose; ADP-mannose; D-ribulose; hyodeoxycholate; glycodeoxycholate; 4-nitrophenyl-phosphate; 5-L-gamma-glutamyl; agmatine; G00086; N-acetyl-D-mannosamine; spermine dialdehyde; G00040; G00079; G00083; glcnac-alpha-1,4-core 2; eumelanin; core 5; core 7; core 8; 4-hydroxyretinoic acid; albumin; Fatty Acid 9-Cis-Retinol; ceramide-1P pool; Ley Glycolipid; Leb Glycolipid; glycogenin G4G7; Glycogen, Structure 4 (Glycogenin-1,6-{2[1,4-Glc], [1,4-Glc]}); Glycogen, Structure 5 (Glycogenin-2[1,4-Glc]); (6Z,9Z)-octadecadienoic acid; cholest-5-ene-3beta,7alpha,24(S)-triol; cholest-5-ene-3beta,7alpha,25-triol; cholest-5-ene-3beta,7alpha,27-triol; 6-[(1S,2R)-1,2-dihydroxy-3-triphosphooxypropyl]-7,8-dihydropterin; dTMP; dTTP; isomaltose; 3-keto-beta-D-galactose; lactose-6-phosphate; gamma-glutamyl-beta-cyanoalanine.

Boundary reactions, extracellular, closed by default: gamma-glutamyl-3-aminopropiononitrile; prostaglandin H2; prostaglandin I2; dTDP; L-3-cyanoalanine; antichymotrypsin; antitrypsin; fibrinogen; haptoglobin; plasminogen; prothrombin; prostaglandin B1; prostaglandin C1; prostaglandin C2; prostaglandin G2; malonyl-CoA; eicosanoyl-CoA; CoA; 3-oxodocosanoyl-CoA; spermine monoaldehyde; spermidine monoaldehyde 2; spermidine dialdehyde; hypothiocyanite; spermidine monoaldehyde 1; maltopentaose; beta-casomorphin; beta-casomorphin (1-6); neocasomorphin; neocasomorphin (1-5); apelin-13; apelin-(1-12); maltoheptaose; maltononaose; kinetensin; kinetensin 1-7; kinetensin 1-8; neuromedin N; neuromedin N(1-4); kinetensin 1-3; kinetensin 4-8; N-acetyl-seryl-aspartyl-lysyl-proline; N-acetyl-seryl-aspartate; lysyl-proline; hypochlorite; UDP-galactose; D-galactosyl-N-acylsphingosine; alpha-CEHC-glucuronide; 3-carboxy-alpha-chromanol; Malonyl Carnitine; Succinyl Carnitine; Lauroyl Carnitine; Tetradecadienoyl Carnitine; D-alanyl-D-alanine; Beta-Glucans; Beta Glucan-Glycocholate Complex; Beta Glucan-Taurocholic Acid Complex; Beta Glucan-Taurodeoxycholic Acid Complex; Glycyl-Glycine; Gums; Guar Gum-Deoxyxholic Acid Complex; Guar Gum-Glycocholate Complex; Guar Gum-Taurocholic Acid Complex; Leucyl-Glycine; Pectin; Pectin-Deoxycholic Acid Complex; Pectin-Glycocholate Complex; Pectin-Taurocholic Acid Complex; Psyllium; Psillium-Glycocholic Acid Complex; Psyllium-Taurocholic Acid Complex; Psyllium-Taurodeoxycholic Acid Complex; S-Sulfo-L-Cysteine; cysteamine; dephospho-CoA; hypotaurine; phosphopantetheine; pantetheine; AICAR; N-carbamoyl-L-aspartate; 3-ureidopropionate; xanthosine-5-phosphate; nicotinate ribonucleotide; orotidine-5-phosphate; 3-Methyl-Thio-Propionate; 21-hydroxypregnenolone; 2-oxoadipate; 3-ureidoisobutyrate; dihydrothymine; Acetyl-L-Lysine; Acetyl-Threonine; 2-Hydroxyadipic Acid; 19-Hydroxyandrost-4-Ene-3,17-Dione; N-acetylmethionine; lipoxin B4; N-acetyl-L-alanine; N-acetyl-L-asparagine; 5,12,20-TriHETE; N-formimino-L-glutamate; homocarnosine; 20-COOH-LTB4; 20-OH-LTB4; N-acetyl-L-aspartate; N-(omega)-hydroxyarginine; saccharopine; Cia-5,8, Tetradecadienoic Acid; threonate; 1-Vaccenoyl-Cholesterol, Cholesterol-Ester (18:1, Delta 11); 1-Linoleoyl-Cholesterol, Cholesterol-Ester (18:2, Delta 9, 12); 1-Gamma-Linolenoyl-Cholesterol, Cholesterol-Ester (18:3, Delta 6, 9, 12); Cholesteryl Arachidonate, Cholesterol-Ester (20:4, Delta 5,8,11,14); 1-Timnodnoyl-Cholesterol, Cholesterol-Ester (20:5, Delta 5,8,11,14,17); Cholesteryl Docosahexanoate, Cholesterol-Ester (22:6, Delta 4,7,10,13,16,19); Acetyl Isoleucine (Chemspider Id: 9964364); N-Acetylleucine; Acetylhomoserine; Phenylacetylglycine_phacgly; N-acetyl-L-glutamate; Glycerol 2-Phosphate; L-cysteate; OAA; Phenyllactate; (9E)-tetradecenoic acid; P-Cresol; P-Cresol Sulfate; Alanyl-Arginyl-Cysteine; Alanyl-Arginyl-Glycine; Alanyl-Asparaginyl-Leucine; Alanyl-Glycyl-Lysine; Alanyl-Histidyl-Alanine; Alanyl-Lysine-Threonine; Arginyl-Alanyl-Alanine; Arginyl-Alanine-Phenylalanine; Arginyl-Alanyl-Threonine; Arginyl-Arginine; Arginyl-Arginyl-Lysine; Arginyl-Arginyl-Metheonine; Arginyl-Cystinyl-Glycine; Arginyl-Cystinyl-Serine; Arginyl-Glutamyl-Glutamate; Arginyl-Glutamyl-Proline; Arginyl-Glycyl-Glycine; Arginyl-Histidyl-Threonine; Arginyl-Leucyl-Phenylalanine; Arginyl-Lysyl-Aspartate; Arginyl-Phenylalanine-Arginine; Arginyl-Prolyl-Methionine; Arginyl-Prolyl-Threonine; Arginyl-Seryl-Serine; Argtyrval; Arginyl-Valyl-Cysteine.

Boundary reactions, extracellular, closed by default: Arginyl-Valyl-Tryptophan; Asparaginyl-Asparaginyl-Arginine; Asparaginyl-Cysteinyl-Cysteine; Asparaginyl-Methionyl-Proline; Asparaginyl-Phenylalanyl-Aspartate; Asparaginyl-Phenylalanyl-Cysteine; Asparaginyl-Tyrosyl-Glycine; Asparaginyl-Tyrosyl-Phenylalanine; Asparaginyl-Tyrosyl-Threonine; Asparaginyl-Alanyl-Arginine; Aspartyl-Asparaginyl-Glutamate; Aspartyl-Glutamate; Aspartyl-Glutamyl-Proline; Aspartyl-Glutamyl-Tryptophan; Aspartyl-Histidyl-Cysteine; Aspartyl-Histidyl-Proline; Aspartyl-Lysyl-Glutamate; Aspartyl-Lysyl-Histidine; Aspartyl-Methionyl-Aspartate; Aspartyl-Prolyl-Lysine; Aspartyl-Valyl-Asparagine; Cystyl-Asparaginyl-Methionine; Cystyl-Aspartyl-Phenylalanine; Cystyl-Cysteine; Cystyl-Glutaminyl-Methionine; Cystyl-Glutamyl-Histidine; Cystyl-Glutamyl-Tryptophan; Cystyl-Leucyl-Threonine; Cystyl-Seryl-Methionine; Cystyl-Tyrosyl-Asparagine; Glutaminyl-Asparaginyl-Glutamine; Glutaminyl-Histidyl-Histidine; Glutaminyl-Histidyl-Lysine; Glutaminyl-Lysyl-Lysine; Glutaminyl-Lysyl-Tryptophan; Glutaminyl-Prolyl-Glutamate; Glutaminyl-Tryptophanyl-Glutamate; Glutaminyl-Tyrosyl-Leucine; Glutaminyl-Arginyl-Leucine; Glutaminyl-Asparaginyl-Leucine; Glutamyl-Glutamate; Glutamyl-Isoleucyl-Lysine; Glutamyl-Leucine; Glutamyl-Methionine; Glutamyl-Methioninyl-Histidine; Glutamyl-Threonine; Glutamyl-Threonyl-Lysine; Glutamyl-Tryptophanyl-Alanine; Glycyl-Histidyl-Asparagine; Glycyl-Histidyl-Lysine; Glycyl-Lysyl-Cysteine; Glycyl-Lysyl-Phenylalanine; Glycyl-Tyrosyl-Lysine; Glycyl-Valyl-Histidine; Histidyl-Arginyl-Cysteine; Histidyl-Arginyl-Serine; Histidyl-Aspartate; Histidyl-Cystyl-Cysteine; Histidyl-Glutaminyl-Alanine; Histidyl-Glutamate; Histidyl-Glutamyl-Glutamine; Histidyl-Lysyl-Lysine; Histidyl-Histidyl-Lysine; Histidyl-Lysyl-Alanine; Histidyl-Lysyl-Glutamate; Histidyl-Lysyl-Isoleucine; Histidyl-Lysyl-Threonine; Histidyl-Lysyl-Valine; Histidyl-Methionine; Histidyl-Methionyl-Glutamine; Histidyl-Phenylalanyl-Arginine; Histidyl-Prolyl-Lysine; Histidyl-Tryptophanyl-Histidine; Isoleucyl-Arginyl-Isoleucine; Isoleucyl-Asparaginyl-Histidine; Isolecyl-Aspartate; Isolecyl-Glutaminyl-Glutamate; Isolecyl-Glycyl-Arginine; Isolecyl-Prolyl-Lysine; Isolecyl-Seryl-Arginine; Isolecyl-Tryptophanyl-Tyrosine; Leucyl-Alanyl-Arginine; Leucyl-Asparaginyl-Aspartate; Leucyl-Aspartyl-Lysine; Leucyl-Leucyl-Tryptophan; Leucyl-Proline; Leucyl-Prolyl-Arginine; Leucyl-Seryl-Tryptophan; Leucyl-Tryptophan; Leucyl-Tryptophanyl-Arginine; Leucyl-Tyrosyl-Tyrosine; Leucyl-Valine; Lysyl-Arginyl-Leucine; Lysyl-Cysteinyl-Histidine; Lysyl-Glutaminyl-Phenylalanine; Lysyl-Glutamyl-Glutamate; Lysyl-Lysyl-Lysine; Lysyl-Phenylalanyl-Isoleucine; Lysyl-Tryptophanyl-Arginine; Lysyl-Tyrosyl-Isoleucine; Lysyl-Valyl-Phenylalanine; Lysyl-Valyl-Tryptophan; Methionyl-Arginyl-Leucine; Methionyl-Asparaginyl-Tyrosine; Methionyl-Glutaminyl-Tyrosine; Methionyl-Glycyl-Arginine; Methionyl-Histidyl-Lysine; Methionyl-Methionyl-Isoleucine; Methionyl-Phenylalanyl-Arginine; Methionyl-Tryptophanyl-Phenylalanine; Phenylalanyl-Asparaginyl-Methionine; Phenylalanyl-Aspartate; Phenylalanyl-Glutaminyl-Phenylalanine; Phenylalanyl-Leucine; Phenylalanyl-Leucyl-Aspartate; Phenylalanyl-Leucyl-Histidine; Phenylalanyl-Lysyl-Alanine; Phenylalanyl-Lysyl-Proline; Phenylalanyl-Phenylalanine; Phenylalanyl-Phenylalaninyl-Asparagine; Phenylalanyl-Phenylalaninyl-Threonine; Phenylalanyl-Prolyl-Arginine; Phenylalanyl-Seryl-Tryptophan; Phenylalanyl-Threonyl-Lysine; Phenylalanyl-Tryptophanyl-Leucine; Phenylalanyl-Tyrosine; Phenylalanyl-Tyrosinyl-Glutamine; Phenylalanyl-Tyrosinyl-Lysine; Prolyl-Arginyl-Aspartate; Prolyl-Arginyl-Cysteine; Prolyl-Asparaginyl-Cysteine; Prolyl-Cysteine; Prolyl-Glutaminyl-Proline; Prolyl-Glutamatsyl-Lysine; Prolyl-Histidine; Prolyl-Histidyl-Tyrosine; Prolyl-Leucyl-Arginine; Prolyl-Lysyl-Proline; Prolyl-Phenylalanine; Prolyl-Prolyl-Arginine; Prolyl-Prolyl-Proline; Prolyl-Tryptophanyl-Lysine; Prolyl-Tryptophanyl-Threonine; Prolyl-Valyl-Glutamine; Seryl-Arginyl-Alanine; Seryl-Arginyl-Tryptophan; Seryl-Cysteinyl-Arginine; Seryl-Glycyl-Glutamate; Seryl-Lysyl-Histidine; Seryl-Phenylalanyl-Lysine.

Boundary reactions, extracellular, closed by default: Seryl-Tryptophanyl-Histidine; Threonyl-Arginyl-Tyrosine; Threonyl-Asparaginyl-Tyrosine; Threonyl-Glutaminyl-Glutamate; Threonyl-Glutaminyl-Tyrosine; Threonyl-Histidinyl-Histidine; Threonyl-Isoleucyl-Arginine; Threonyl-Methionyl-Arginine; Threonyl-Phenylalanyl-Arginine; Threonyl-Seryl-Arginine; Threonyl-Threonyl-Arginine; Threonyl-Tyrosyl-Methionine; Tryptophanyl-Alanyl-Proline; Tryptophanyl-Arginyl-Alanine; Tryptophanyl-Aspartyl-Aspartate; Tryptophanyl-Glutaminyl-Glutamine; Tryptophanyl-Glutamyl-Glycine; Tryptophanyl-Glutamyl-Leucine; Tryptophanyl-Glutamyl-Proline; Tryptophanyl-Glutamyl-Tyrosine; Tryptophanyl-Glycyl-Leucine; Tryptophanyl-Glycyl-Phenylalanine; Tryptophanyl-Glycyl-Valine; Tryptophanyl-Histidyl-Methionine; Tryptophanyl-Isoleucyl-Lysine; Tryptophanyl-Isoleucyl-Tryptophan; Tryptophanyl-Leucyl-Valine; Tryptophanyl-Lysine; Tryptophanyl-Methionyl-Arginine; Tryptophanyl-Methionyl-Valine; Tryptophanyl-Phenylalanine; Tryptophanyl-Prolyl-Glycine; Tryptophanyl-Prolyl-Leucine; Tryptophanyl-Prolyl-Valine; Tryptophanyl-Seryl-Tyrosine; Tryptophanyl-Threonyl-Glutamate; Tryptophanyl-Threonyl-Isoleucine; Tryptophanyl-Threonyl-Tyrosine; Tryptophanyl-Tyrosyl-Glutamine; Tryptophanyl-Tyrosyl-Tyrosine; Tryptophanyl-Valyl-Aspartate; Tyrosyl-Alanine; Tyrosyl-Alaninyl-Phenylalanine; Tyrosyl-Arginyl-Glutamate; Tyrosyl-Arginyl-Serine; Tyrosyl-Aspartyl-Arginine; Tyrosyl-Cysteinyl-Glycine; Tyrosyl-Cysteinyl-Threonine; Tyrosyl-Glutamate; Tyrosyl-Leucyl-Arginine; Tyrosyl-Phenylalanyl-Tyrosine; Tyrosyl-Threonine; Tyrosyl-Tryptophanyl-Phenylalanine; Tyrosyl-Tyrosine; Tyrosyl-Valyl-Methionine; Valyl-Arginyl-Glycine; Valyl-Histidyl-Asparagine; Valyl-Leucyl-Phenylalanine; Valyl-Lysyl-Tyrosine; Valyl-Phenylalanyl-Arginine; Valyl-Prolyl-Tryptophan; Valyl-Seryl-Arginine; Valyl-Tryptophanyl-Phenylalanine; Valyl-Tryptophanyl-Valine; Valyl-Valine; Tryptophanyl-Glycyl-Aspartate; Hexanoate (N-C6:0); core 4; glcnac-alpha-1,4-core 1; de-Fuc form of PA6 (wo peptide linkage); cis-aconitate; O-methylhippurate; 5beta-cholestane-3alpha,7alpha,26-triol; 7alpha-hydroxycholest-4-en-3-one; 7alpha,12alpha-dihydroxycholest-4-en-3-one; 7-Ketolithocholate; Glycylleucine; Glycyl-Phenylalanine; D-glucarate; maltohexaose; 3-methylcrotonoylglycine; N-Acetyl-Tyrosine; Vanil-Lactate; N-Acetylvanilalanine; 2-Hydroxy-3-Methyl-Valerate; 2-Methyl-3-Hydroxy-Butyrate; 3-Methyl-Glutaconate; 3-Methyl-Glutarate; Propionyl-Glycine; Mevalonate-Lactone; Tiglyl Glycine; Glutaconate; 3-Hydroxyisovaleric Acid; 3-Hydroxy-Adipate; 3-Hydroxy-Sebacic Acid; 3-Hydoxy-Suberic Acid; 5-Hydroxyhexanoic Acid; 7-Hydroxy-Octanoate; Ethylmalonic Acid; Hexanoyl-Glycine; Methyl-Succinate; Suberyl-Glycine; Trans,Cis,Cis-2,11,14-Eicosatrienoic Acid; succinate semialdehyde; cholesterol-ester-palm; 15-deoxy-prostaglandin J2; tryptamine; N-methylsalsolinol; apoB100; apoC2; apoC3; Dopamine-4-O-Glucuronide; Dopamine-3-O-Glucuronide; 4-S-Glutathionyl-5,6-Dihydroxyindoline; 5-S-Cysteinyldopamine; 5-S-glutathionyl-dopamine; 6,7-dihydroxy-1,2,3,4-tetrahydroisoquinoline; 1,2-dehydrosalsolinol; 5-S-glutathionyl-L-dopa; 5-S-Cysteinylglycine Dopa; 5-S-cysteinyldopa; Galactosyl Glucosyl Ceramide; GA1; GD1b; GT1b; 3-Dehydrochenodeoxychollyc acid; 7oxo-3alpha-hydroxy-5beta-cholan-24-oic acid; 3-Dehydrocholic acid; 3oxo-7alpha,12alpha-Dihydroxy-5beta-cholan-24-oic acid; 3-dehydro-Deoxycholate; 3-dehydro-Lithocholate; Cholic acid-24glucuronide, CA-24G; Cholic acid 3-sulfate; Chenodeoxycholic acid-24glucuronide, CDCA-24G; Chenodeoxycholic acid-3glucuronide, CDCA-3G; Deoxycholic acid-24glucuronide, CDA-24G; Deoxycholic acid-3glucuronide, CDA-3G; Deoxycholic acid 3-sulfate; Glycocholic acid 3-sulfate; Glycochenodeoxycholic acid 3-sulfate; Glycodeoxycholic acid 3-sulfate; Glycoursodeoxycholic acid 3-sulfate; Hyocholic acid-24glucuronide, HCA-24G; Hyocholic acid-6glucuronide, HCA-6G; Hyodeoxycholic acid-24glucuronide, HDCA-24G; Hyodeoxycholic acid-6glucuronide, HDCA-6G; Hyocholic acid; gamma-Muricholate; Lithocholic acid-24glucuronide, CDCA-24G; Lithocholic acid-3glucuronide, CDCA-3G; Lithocholic acid 3-sulfate; Taurocholic acid 3-sulfate; Taurochenodeoxycholic acid 3-sulfate.

Boundary reactions, extracellular, closed by default: Taurodeoxycholic acid 3-sulfate; Taurohyocholic acid; N-(3alpha,6alpha,7alpha-Trihydroxy-5beta-cholan-24-oyl)taurine; Tauroursodeoxycholic acid 3-sulfate; 12-HT or M-VI, 12-hydroxy tacrolimus; 13,31-O-Didesmethyl-tacrolimus; 13-O-desmethyl tacrolimus, 13-DMT or M-I; 1,4-Dihydroxy-midazolam; 13,15-O-didesmethyl tacrolimus; 15,31-O-Didesmethyl-tacrolimus; 15-DMT or M-III, 15-O-desmethyl tacrolimus; 1-hydroxy S-ibuprofen; 1-hydroxy S-ibuprofen-glucuronide; 1'-OH-midazolam-glucuronide; 1'-OH-midazolam; 2-hydroxy-atorvastatin-acid / ortho-hydroxy-atorvastatin acid; 2-hydroxy-atorvastatin-acyl-glucuronide; 2-hydroxy-atorvastatin-lactone / ortho-hydroxy-atorvastatin lactone; 2-hydroxy-atorvastatin-lactone-glucuronide; 2-hydroxy-R-ibuprofen; 2-hydroxy-S-ibuprofen; 2-hydroxy S-ibuprofen-glucuronide; 31-DMT or M-II, 31-O-desmethyl tacrolimus; 3'-alpha,5'beta-dihydroxy-pravastatin / 3'-alpha5'beta6'beta-trihydroxy pravastatin; 3',5'-dihydrodiol-simvastatin-lactone form; 3-hydroxy R-ibuprofen; 3-hydroxy S-ibuprofen; 3-hydroxy S-ibuprofen-glucuronide; 3''-hydroxy-lovastatin acid form; 3'-hydroxy-simvastatin-acid form; 3-alpha-iso-pravastatin; 3-hydroxy-acetaminophen; 4-beta-OH-gliclazide; 4-hydroxy-atorvastatin-acid / para-hydroxy-atorvastatin acid; 4-hydroxy-atorvastatin-lactone / para-hydroxy-atorvastatin lactone; 4-OH-midazolam-glucuronide; 4-OH-midazolam; 3-keto-5,6,-dihydroxy-pravastatin; 5,6-epoxy-3-alpha-iso-pravastatin; 5-hydroxy-fluvastatin; 5-hydroxy-fluvastatin-glucuronide; 6-alpha-OH-gliclazide; 6-beta-OH-gliclazide; 6-beta-OH-gliclazide-glucuronide; 6'-beta-carboxy-simvastatin-acid form; 6-epipravastatin; 6'-beta-hydroxy-methyl-simvastatin-acid form; 6'-beta-hydroxy simvastatin acid; 6-hydroxy-fluvastatin; 6-hydroxy-fluvastatin-glucuronide; 7-alpha-OH-gliclazide; 7-beta-OH-gliclazide; 7-beta-OH-gliclazide-glucuronide; 7-hydroxy-3-alpha-iso-pravastatin; acetaminophen/paracetamol; Acetaminophen glucuronide; acetaminophen-glutathione-conjugate; AM19 (cyclosporine); AM1A4N (cyclosporine); AM1Ac (cyclosporine); AM1A (cyclosporine); AM1AL (cyclosporine); AM1c4N9 (cyclosporine); AM1c9 (cyclosporine); AM1c (cyclosporine); AM1c-glucuronide (cyclosporine); AM1 (cyclosporine); AM4N9 (cyclosporine); AM4N (cyclosporine); AM9 (cyclosporine); atorvastatin-acid; atorvastatin-lactone; R-carboxy ibuprofen; S-carboxy ibuprofen; S-carboxy ibuprofen glucuronide; carboxy-gliclazide; cerivastatin; cerivastatin-M1; cerivastatin-M23; cerivastatin-M24; cyclosporine; cyclosporine-sulphate; cysteine-conjugate-acetaminophen; deoxy-fluvastatin-dinor; N-desisopropyl-fluvastatin; dehydro-gliclazide; 31-O-Desmethyl,19-Hydroxy,37, 39-Epoxy-tacrolimus; fluvastatin; des-isopropyl-dihydro-fluvastatin-tetranor; des-isopropyl-dihydro-fluvastatin-tetranor-glucuronide; glucuronide-conjugate of 3-methoxy-acetaminophen; Gliclazide; glucuronide-thiomethyl-acetaminophen conjugate; ibuprofen-S; ibuprofen acyl glucuronide; Losartan-E3174/ losartan-M6; Losartan; Losartan-N1-glucuronide; Losartan-M1; Losartan-M2; Losartan-M4 (glucuronide derivative); Losartan-M5; Losartan-N2-glucuronide / Losartan-M7; Midazolam; Midazolam-glucuronide; acetaminophen-mercapturate-conjugate/N-acetyl-cysteine-acetaminophen; Methyl-hydroxy-gliclazide; N-desmethyl-rosuvastatin; acid metabolite of nifedipine; lactone form of nifedipine; Nitropyridine metabolite of nifedipine; hydroxy metabolite of nifedipine; oxypurinol-1-riboside; oxypurinol-7-riboside; des-isoproylpropionic-acid-fluvastatin; pitavastatin; pitavastatin-lactone; pitavastatin-M3; pravastatin glucuronide; rosuvastatin; rosuvastatin-5S-lactone; sulphate-conjugate-3-methoxy-acetaminophen; simvastatin lactone form; simvastatin dihydroxy acid form; sulphate-conjugate of thiomethyl-acetaminophen; sulphate-conjugate-acetaminophen; Tacrolimus; threo-isomer of fluvastain; trans-lactone-fluvastatin; Torasemide; Torasemide-M1; Torasemide-M3; Torasemide-M5; triol metabolite of pravastatin; thiomethyl-sulphoxide-acetaminophen-glucuronide; thiomethyl-sulphoxide-acetaminophen-sulphate; 1-alpha,25-dihydroxyvitamin D2; 1,2-diacylglycerol-chylomicron pool; fatty acid-chylomicron pool; 1-acylglycerol-chylomicron pool; 1,2-diacylglycerol-VLDL pool; fatty acid-VLDL pool; 1-acylglycerol-VLDL pool; fatty acid-uptake pool; (13Z)-octadecenoic acid; (7Z)-octadecenoic acid; 7-palmitoleic acid; 8,11-eicosadienoic acid; carbonate; 20-hydroxy-arachidonate; steroids.

Boundary reactions, extracellular, closed by default: xenobiotics; N-formyl-L-glutamate; dehydrocholic acid; omega-muricholic acid; taurohyocholic acid; glycohyocholic acid; glycohyodeoxycholic acid; glycodehydrocholic acid; hyocholic acid; tauro-omega-muricholic acid; taurodehydrocholic acid; tauro-hyodeoxycholic acid.

Boundary reactions, extracellular, both ways: TAG-extraction; propanoate; butyrate; valeric acid; hexanoic acid; octanoic acid; decanoic acid; glucose; linoleate; linolenate; phytanic acid; histidine; isoleucine; leucine; lysine; methionine; phenylalanine; threonine; tryptophan; valine; H2O; O2; HDL; chylomicron remnant; VLDL remnant; LDL remnant; CO2; alanine; asparagine; glutamine; tyrosine; cysteine; arginine; glycine; proline; serine; aspartate; glutamate; Pi; NH3; sulfate; urate; Fe2+; HCO3-; H+; choline; ethanolamine; glycerol; acetate; ornithine; sulfite; methylimidazoleacetic acid; 4-aminobutyrate; dopamine; noradrenaline; 5-hydroxy-L-tryptophan; adrenaline; Fe3+; D-aspartate; D-alanine; ethanol; 5-formyl-THF; lactose; H2S; 1-methylnicotinamide; thiamin-PPP; dihydroneopterin; biotin; biocytin; keratan sulfate I; keratan sulfate I, degradation product 1; keratan sulfate II (core 2-linked); keratan sulfate II (core 4-linked); chondroitin sulfate B - dermatan sulfate (IdoA2S-GalNAc4S) proteoglycan; chondroitin sulfate C (GalNAc6S-GlcA) proteoglycan; chondroitin sulfate D (GlcNAc6S-GlcA2S) proteoglycan; chondroitin sulfate E (GalNAc4,6diS-GlcA) proteoglycan; hyaluronate; de-Fuc form of PA6; PA6; n2m2nmasn; sialyl-Tn antigen; disialyl-T antigen; estradiol-17beta 3-glucuronide; sarcosine; acetoacetate; pyruvate; (R)-3-hydroxybutanoate; L-lactate; D-lactate; mannose; xylitol; fructose; galactose; ADP-ribose; nicotinate; riboflavin; pyridoxine; pantothenate; folate; retinol; iodide; nitrite; chloride; alpha-tocopherol; alpha-tocotrienol; gamma-tocopherol; ITP; dITP; ascorbate; thiamin; hydrogen-cyanide; homoserine; leukotriene F4; oxalate; lipoic acid; glucosamine; selenate; 2-acetyl-1-alkyl-sn-glycero-3-phosphocholine; citrulline; D-xylose; glycophosphatidylinositol-(GPI)-anchored-protein-precursor; 10-formyl-THF; 10-formyl-THF-glu(7); 13-cis-retinoyl-glucuronide; 24R,25-dihyoxyvitamin D2; 25-hydroxyvitamin D2; calcidiol; 2-hydroxybutyrate; 2-methylcitrate; 3,4-dihydroxyphenylethyleneglycol; L-dopa; cGMP; L-3-amino-isobutanoate; D-3-amino-isobutanoate; 4-hydroxy-debrisoquine; 4-hydroxyphenylacetate; isocaproic-aldehyde; 4-pyridoxate; 5-alpha-dihydrotestosterone; 5-hydroxy-omeprazole; 5-methyl-THF; heptaglutamyl-folate(DHF); heptaglutamyl-folate(THF); L-arabitol; acetaldehyde; acetone; sialyl(1,3)-sialyl(2,6)-galactosylgloboside; sialyl(2,3)-sialyl(2,6)-galactosylgloboside; 3,8-LD1.

Boundary reactions, extracellular, both ways: disialylgalactosylgloboside; adenine; adenosine; ADP; ADP-ribose-2-phosphate; etiocholan-3alpha-ol-17-one 3-glucuronide; 1-alkyl-2-lysoglycerol-3-phosphocholine; AKG; beta-alanine; aldosterone; AMP; androsterone; androsterone-glucuronide; antipyrine; 20alpha-hydroxy-4-pregnen-3-one; aquacob(III)alamin; L-arabinose; bilirubin-bisglucuronoside; bilirubin; cAMP; beta-carotene; (-)-trans-carveol; cys-gly; cholate; glycocholate; taurocholate; glycochenodeoxycholate; taurochenodeoxycholate; cholesterol; citrate; CO; creatine; cytosine; L-carnitine; cortisol; corticosterone; cytidine; deoxycytidine; debrisoquin; dehydroascorbic acid; dehydroepiandrosterone sulfate; dihydrofolate; deoxyinosine; edaravone; 2,6-dimethylheptanoyl-carnitine; dopamine-3-O-sulfate; deoxyuridine; estradiol-17beta; estrone 3-sulfate; formate; fucfucfucgalacglc13galacglcgal14acglcgalgluside heparan sulfate; 6-deoxy-L-galactose; globoside; GD1beta; (5-L-glutamyl)-L-amino acid; GDP; betaine; glycerate; GMP; GP1calpha; GQ1b; GQ1balpha; guanosine; GT1a; GSSG; GSH; GTP; H2O2; hypoxanthine; IMP; inositol; inosine; cystine; leukotriene A4; leukotriene B4; leukotriene C4; LTD4; leukotriene E4; limonene; maltose; methanol; L-metanephrine; methylglyoxal; NAD+; NADP+; nicotinamide; NO; norepinephrine sulfate; O2-; 9-O-acetylated-GD3; 9-O-acetylated-GT3; omeprazole; [protein]-L-lysine; phenylacetylglutamine; progesterone; prostaglandin D2; prostaglandin E1; prostaglandin E2; prostaglandin F2alpha; pyridoxamine; pyridoxal; ribitol; retinoate; retinoyl-glucuronide; ribose; (S)-3-sulfolactate; sphinganine-1-phosphate; sphingosine-1-phosphate; serotonin; succinate; sucrose; D-tagatose; taurine; thiocyanate; THF; thymine; thymidine; thyroxine; triiodothyronine; testosterone; thiosulfate; thromboxane A2; UDP; UMP; uracil; urea; uridine; vitamin D2; vitamin D3; galactosylglycerol; XTP; estriol; etiocholanolone; D-ornithine; D-arginine; creatinine; glucose-1,6-bisphosphate; L-iduronic acid; D-glucitol; G00022; G00032; orotate; pyridoxal-phosphate; xanthurenate; homovanillate; G00082; V3(NeuAc)2-Gb5Cer; n5m2masn; coproporphyrin I; coproporphyrin III.

Boundary reactions, extracellular, both ways: gpi_sig; dgpi_prot heparan sulfate; dem2emgacpail_prot heparan sulfate; 3-deoxy-D-glycero-D-galacto-2-nonulosonic acid; mem2emgacpail_prot heparan sulfate; m3gacpail_prot heparan sulfate; spermine; dolichol; glycogen; adrenic acid; eicosanoate; arachidonate; ATP; DPA; DHA; 1,2-diacylglycerol-LD-TAG pool; (4Z,7Z,10Z,13Z,16Z)-DPA; dihomo-gamma-linolenate; omega-3-arachidonic acid; elaidate; (S)-Glycerate; palmitate; palmitolate; cerotic acid; histamine; margaric acid; lignocerate; gamma-linolenate; 2-lysolecithin pool; 1-acylglycerol-3P pool; nervonic acid; stearate; oleate; PC-LD pool; PE-LD pool; PG-CL pool; Phytanate; PS-LD pool; pentadecylic acid; retinyl-ester; stearidonic acid; TAG-VLDL pool; (6Z,9Z,12Z,15Z,18Z,21Z)-THA; (9Z,12Z,15Z,18Z,21Z)-TPA; (6Z,9Z,12Z,15Z,18Z)-TPA; (9Z,12Z,15Z,18Z)-TTA; EPA; myristic acid; cis-vaccenic acid; cholesterol-ester pool; 4-aminobutanal; CTP; dGMP; dGTP; glycerone; DHAP; FAD; formaldehyde; glucose-1-phosphate; 3-ketolactose; uroporphyrinogen I; coproporphyrinogen I; GM2; GM1; PRPP; UDP-glucose; CDP; apoA1; MAM00186s; chitobiose; Chenodeoxycholate; taurolithocholate; glycolithocholate; tauroursodeoxycholate; glycoursodeoxycholate; sulfochenodeoxycholate; lithocholate; ursodeoxycholate; sulfoglycolithocholate; sulfotaurolithocholate; reverse triiodthyronine; prostaglandin A1; prostaglandin A2; prostaglandin B2; prostaglandin E3; prostaglandin F1alpha; Cyanosulfurous Acid Anion; Cyanate; 2,3-cyclic-UMP; 3-UMP; nitryl-chloride; gamma-CEHC-glucuronide; gamma-carboxyethyl-hydroxychroman; ceramide pool; alloxan; hepoxilin A3; 3-Hydroxy Butyryl Carnitine; 3-Hydroxydodecanoylcarnitine; 3-Hydroxydecanoylcarnitine; 3-Hydroxyhexadecenoylcarnitine; 3-Hydroxyhexadecanoylcarnitine; 3-Hydroxy-Isovaleryl Carnitine; 3-Hydroxyoctadecadienoylcarnitine; 3-Hydroxyoctadecanoyl Carnitine; 3-Hydroxy-Tetradecanoyl Carnitine; 3-Hydroxy Tetradecenoyl-7-Carnitine; 3-Hydroxy Trans7,10-Hexadecadienoyl Carnitine; 3-Hydroxy Trans5,8Tetradecadienoyl Carnitine; Decanoyl Carnitine; Sebacoyl Carnitine; Dodecanedioyl Carnitine; Hexadecanedioic Acid Mono-L-Carnitine Ester; O-butanoylcarnitine; Tiglyl Carnitine; Glutaryl Carnitine; Hexanoyl Carnitine; Adipoyl Carnitine; L-octanoylcarnitine; Suberyl Carnitine; cis-erucic acid; behenic acid; Docosanedioicacid; Isovaleryl Carnitine; trans-4-hydroxy-L-proline; carnosine; 3alpha,12alpha-dihydroxy-5beta-cholanate; Glycylsarcosine; Leucylleucine; taurodeoxycholate; FMN; ubiquinone; ubiquinol; 4-hydroxyphenylpyruvate; 3-methyl-2-oxobutyrate; 2-oxo-3-methylvalerate; 4-methyl-2-oxopentanoate; 5-methylthioadenosine; 5-oxoproline; SAH; anthranilate; 2-phospho-D-glycerate; 5-hydroxyindoleacetate; phosphocholine; L-cystathionine; dCMP; dimethylglycine; ethanolamine-phosphate; sn-glycerol-3-PC; glyceraldehyde; guanidinoacetate.

Boundary reactions, extracellular, both ways: homocysteine; isocitrate; 4-hydroxy-2-quinolinecarboxylic acid; L-2-aminoadipate; kynurenine; PEP; quinolinate; xanthosine; 3-phospho-D-glycerate; 3-hydroxyanthranilate; UDP-glucuronate; 3-hydroxy-L-kynurenine; sn-glycerol-3-phosphate; argininosuccinate; O-acetylcarnitine; O-propanoylcarnitine; (6Z,9Z)-octadecadienoylcarnitine; octadecenoylcarnitine(5); stearoylcarnitine; L-palmitoylcarnitine; palmitoleoyl-carnitine; 8,9-EET; 12(S)-HPETE; 15(S)-HPETE; 15-Keto-Prostaglandin F2A; 4-hydroxyphenyllactate; 3-hydroxyisobutyrate; hydracrylate; 3-(3-Hydroxy-Phenyl)Propionate Hydroxy Derivative Glucuronide; 3-Methylhistidine; 4-acetamidobutanoate; gamma-butyrobetaine; 5,6-Dihydrouracil; 5(S)-HPETE; provitamin D3; Acetyl-Glycine; N-acetylornithine; Adipic Acid; SAM; biliverdin; (S)-2-aminobutanoate; 13(S)-HPODE; 5(S)-HETE; prostaglandin J2; lipoxin A4; anandamide; 5,6-EET; 11,12-EET; 14,15-EET; 9(10)-EpOME; 12(13)-EpOME; 6-oxo-prostaglandin F1alpha; beta-hydroxy-beta-methylbutyrate; 3-O-methyldopa; 6-trans-LTB4; 15(S)-HETrE; 15-deoxy-PGD2; androsterone sulfate; 15(S)-HEPE; leukotriene B5; 14,15-DiHETE; cortisone; Dodecanedioic Acid; (9E)-octadecenoylcarnitine; methylmalonate; Hexadecanediocacid; homogentisate; Homocitrulline; hexanoyl-CoA; linoleic-carnitine; L-pipecolate; (R)-mevalonate; inositol-1-phosphate; L-hydroxylysine; Sebacicacid; Suberic Acid; N6,N6,N6-trimethyl-L-lysine; tetradecenoylcarnitine(5); thromboxane B2; urocanate; 10-HETE; 3-(3-Hydroxy-Phenyl)Propionate; 3-methoxytyramine; 5-aminolevulinate; D-Arabitol; allantoin; cis-gondoic acid; lauric acid; glycolate; phenylacetate; 3-phosphoserine; hippurate; benzoate; normetanephrine; 16alpha-hydroxyestrone; retinal; maltotetraose; L-Prolinylglycine; dihydrobiopterin; tetrahydrobiopterin; SM pool; L-Homocystine; F1alpha; N-acetylgalactosamine; N-acetylneuraminate; creatine-phosphate; azelaic acid; glycogenin G4G4; 3alpha,7alpha-dihydroxy-5beta-cholestanate; 3alpha,7alpha,12alpha-trihydroxy-5beta-cholestanate; 2-oxobutyrate; D-gluconic acid; fumarate; Glycylproline; malate; PPi; indoleacetate; NH4+; galactitol; glucuronate; putrescine; spermidine; xanthine; 4-hydroxybenzoate; 3,4-dihydroxyphenylacetate; phenylpyruvate; tyramine; 2-hydroxyphenylacetate; lanosterol; vanillylmandelate; glyoxalate; 2-methylbutyrylglycine; isovalerylglycine; Succinylacetone; 2-Hydroxy-Isovalerate; 2-Methyl-3-Hydroxy-Valerate; 3-Hydroxy-3-Methyl-Glutarate; 3-Hydroxy-Glutarate; 4-Hydroxy-Butyrate; 7Z,10Z-Hexadecadienoic Acid; (Z,Z,Z)-7,10,13-Hexadecatrienoic Acid; Trans-Delta-2-Heptadecanoic Acid; 5,8,11,14,17-Eicosapentenoic Acid; isobutyrylglycine; N-acetyl-L-cysteine; 4-coumarate; 15(R)-HEPE; ecgonine-methyl ester; 12-hydroxy-arachidonate; 18-hydroxy-arachidonate.

Boundary reactions, extracellular, both ways: squalene; 5-guanidino-2-oxopentanoate; 4-androstene-3,17-dione; dehydroepiandrosterone; 16alpha-hydroxydehydroepiandrosterone; 5alpha-androstane-3,17-dione; 5alpha-androstane-3alpha,17beta-diol; estrone; 2-hydroxyestrone; 2-hydroxyestradiol-17beta; 2-methoxyestrone; 2-methoxyestradiol-17beta; 21-hydroxyallopregnanolone; 11-deoxycortisol; 11-deoxycorticosterone; pregnenolone; allopregnanolone; 17alpha-hydroxyprogesterone; 17alpha-hydroxypregnenolone; 5alpha-pregnane-3,20-dione; pregnenolone sulfate; 17alpha-hydroxypregnenolone sulfate; 24-hydroxycholesterol; 26-hydroxycholesterol; 25-hydroxycholesterol; desmosterol; cholesterol-sulfate; 3-iodo-L-tyrosine; 3,5-diiodo-L-tyrosine; 13-cis-retinoate; 9-cis-retinoate; 2,5-dihydroxybenzoate; 3,4-dihydroxymandelate; formyl-N-acetyl-5-methoxykynurenamine; peroxynitrite; (18R)-HEPE; 5(S)-HEPE; 5,15-DiHETE; 11-dehydro-thromboxane B2; 4-hydroxy-2-nonenal; homocysteine-thiolactone; gamma-glutamyl-cysteine; N8-acetylspermidine; 5-methoxytryptophol; melatonin; 6-hydroxymelatonin; picolinic acid; salsolinol; uroporphyrin I; N-methylhistamine; porphobilinogen; 1,3-diaminopropane; methylamine; propane-1,2-diol; S-adenosylmethioninamine; L-xylulose; D-xylulose; malonic-dialdehyde; sphingosine; hexadecenoylcarnitine(9); imidazole-4-acetate; 5-hydroxytryptophol; 5,10-methylene-THF; protoporphyrin; aminoacetone; quinonoid dihydrobiopterin; sphinganine; selenomethionine; N1-acetylspermidine; calcitriol; pristanic acid; 12,13-hydroxyoctadec-9(z)-enoate; 9,10-hydroxyoctadec-12(Z)-enoate; fructose-1,6-bisphosphate; cocaine; 5-amino-2-oxopentanoic acid; apoC1; apoE; Dopamine 4-O-Sulphate; GD3; glucosylceramide pool; GM3; CMP-N-acetylneuraminate; GD2; GD1a; 3,4-Dihydroxyphenylethanol; PI pool; 12(S)-HHT; Ganglioside Gm1; GM1b; NADH; Ursodeoxycholic acid 3-sulfate; 3'-S-hydroxy-pravastatin; 3'-S-hydroxy-pravastatin-tetranor; 6'-beta-hydroxy-lovastatin lactone form; 6'-exomethylene-lovastatin-acid form; 6'-exomethylene-lovastatin lactone form; allopurinol; desacyl dehydro-pravastatin; ibuprofen-R; 3'-hydroxy-iso-delta-4',5'-hydroxy acid form of lovastatin; lovastatin lactone form; oxypurinol; pravastatin; taurine conjugate of S-ibuprofen; 2-arachidonoylglycerol; TAG-chylomicron pool; (10Z)-heptadecenoic acid; (11Z,14Z)-eicosadienoic acid; (11Z,14Z,17Z)-eicosatrienoic acid; (13Z)-eicosenoic acid; (13Z,16Z)-docosadienoic acid; (7Z)-tetradecenoic acid; 10,13,16,19-docosatetraenoic acid; 10,13,16-docosatriynoic acid; 12,15,18,21-tetracosatetraenoic acid; 13,16,19-docosatrienoic acid; 9-eicosenoic acid; 9-heptadecylenic acid; cis-cetoleic acid; henicosanoic acid; mead acid; nonadecylic acid; physeteric acid; tricosanoic acid; tridecylic acid; ximenic acid; bile-PC pool; retinyl palmitate; biomass; chenodiol; LacCer pool; arachidonate derivatives; 1,2-diacylglycerol-LD-PC pool.

Subsystem: Exchange/demand reactions